One subsystem of Lactobacillus panis DSM 6035 (Tjmoutinho/Lactobacillus), a genome-scale metabolic model of Limosilactobacillus panis DSM 6035: 9 reactions and 8 genes.
The model file names no subsystems; reactions are grouped by the subsystem or pathway that their identifiers have in BiGG, VMH, KEGG or MetaCyc, so a group may be only a fragment of its pathway.

1. (R)-Glycerate:NAD+ oxidoreductase, EC 1.1.1.60
   NAD + Glycerate ⇌ NADH + H+ + Tartronate semialdehyde  (cytosol)
   Genes: 1423782_._3_._peg_._1543 or 1423782_._3_._peg_._1543

2. (R)-Glycerate:NADP+ oxidoreductase, EC 1.1.1.60
   NADP + Glycerate ⇌ NADPH + H+ + Tartronate semialdehyde  (cytosol)
   Genes: 1423782_._3_._peg_._1543 or 1423782_._3_._peg_._1543

3. (R,R)-tartrate hydro-lyase (oxaloacetate-forming), EC 4.2.1.32
   Tartrate → H2O + Oxaloacetate  (cytosol)
   Genes: 1423782_._3_._peg_._1579 or 1423782_._3_._peg_._1578

4. glycine synthase, EC 1.4.4.2, 1.8.1.4, 2.1.2.10
   NAD + Glycine + Tetrahydrofolate ⇌ NADH + CO2 + NH3 + 5-10-Methylenetetrahydrofolate  (cytosol)
   Genes: 1423782_._3_._peg_._1066

5. 4-hydroxy-2-oxoglutarate glyoxylate-lyase (pyruvate-forming), EC 4.1.3.16, 4.1.3.42
   4-Hydroxy-2-oxoglutarate ⇌ Pyruvate + Glyoxalate  (cytosol)
   Genes: (1423782_._3_._peg_._678 and 1423782_._3_._peg_._678) or 1423782_._3_._peg_._678

6. Glycolate:NADP+ oxidoreductase, EC 1.1.1.26, 1.1.1.79
   NADP + Glycolate ⇌ NADPH + Glyoxalate + H+  (cytosol)
   Genes: 1423782_._3_._peg_._1856 and 1423782_._3_._peg_._1856

7. Glycolate:NAD+ oxidoreductase, EC 1.1.1.26, 1.1.1.29, 1.1.99.14
   NAD + Glycolate ⇌ NADH + Glyoxalate + H+  (cytosol)
   Genes: (1423782_._3_._peg_._1856 and 1423782_._3_._peg_._1856) or 1423782_._3_._peg_._1856

8. hydroxypyruvate carboxy-lyase (glycolaldehyde-forming), EC 4.1.1.40
   H+ + Hydroxypyruvate ⇌ CO2 + Glycolaldehyde  (cytosol)
   Genes: 1423782_._3_._peg_._1155

9. glycolaldehyde:NAD+ oxidoreductase, EC 1.2.1.21
   H2O + NAD + Glycolaldehyde → NADH + 2 H+ + Glycolate  (cytosol)
   Genes: 1423782_._3_._peg_._322

Subsystem: Glyoxylate and dicarboxylate metabolism